One subsystem of AGORA2 Escherichia coli KTE22, a genome-scale metabolic model of Escherichia coli KTE22, version 2.01: 26 reactions and 28 genes.

- Maltose + maltotriose => D-glucose + Maltotetraose in the cytosol. Amylomaltase (maltotriose) (EC 2.4.1.25), encoded by WEA_RS07400.
- H2O + alpha-Methyl-D-glucoside <=> D-glucose + methanol in the cytosol. beta-glucosidase (methyl-alpha-D-glucoside) (EC 3.2.1.21), encoded by WP_000871492.1.
- H2O + beta-Methylglucoside <=> D-glucose + methanol in the cytosol. beta-glucosidase (EC 3.2.1.21), encoded by WP_000871492.1.
- Maltose + phosphate <=> beta D-Glucose 1-phosphate + D-glucose in the cytosol. Maltose phosphorylase (EC 2.4.1.8), encoded by WEA_RS18175 and WEA_RS18175.
- phosphate + Trehalose <=> beta D-Glucose 1-phosphate + D-glucose in the cytosol. alpha,alpha-Trehalose:orthophosphate beta-D-glucosyltransferase (EC 2.4.1.64), encoded by WEA_RS18175 and WEA_RS18175.
- 2 Sucrose <=> 1F-beta-D-Fructosylsucrose + D-glucose in the cytosol. Sucrose:sucrose 1F-beta-D-fructosyltransferase, encoded by WP_001298298.1 or WEA_RS20435.
- Maltose + Maltotetraose => D-glucose + maltopentaose in the cytosol. Amylomaltase (maltotetraose) (EC 2.4.1.25), encoded by WEA_RS07400.
- Maltose + maltopentaose => D-glucose + Maltohexaose in the cytosol. Amylomaltase (maltopentaose) (EC 2.4.1.25), encoded by WEA_RS07400.
- Maltose + Maltohexaose => D-glucose + maltoheptaose in the cytosol. Amylomaltase (maltohexaose) (EC 2.4.1.25), encoded by WEA_RS07400.
- maltoheptaose + phosphate <=> D-Glucose 1-phosphate + Maltohexaose in the cytosol. Maltodextrin phosphorylase (maltoheptaose) (EC 2.4.1.1), encoded by WP_000081889.1 or WEA_RS07395.
- 3-Phospho-D-glyceroyl phosphate + D-Glucose 1-phosphate => 3-Phospho-D-glycerate + Alpha-D-Glucose 1,6-bisphosphate in the cytosol. 3 phospho D glyceroyl phosphate alpha D glucose 1 phosphate 6 phosphotransferase, encoded by WEA_RS04690.
- 2 D-Glucose 1-phosphate + H+ => Alpha-D-Glucose 1,6-bisphosphate + D-glucose in the cytosol. D Glucose 1 phosphate D glucose 1 phosphate 6 phosphotransferase irreversible, encoded by WP_001297976.1.
- maltopentaose + phosphate <=> D-Glucose 1-phosphate + Maltotetraose in the cytosol. Maltodextrin phosphorylase (maltopentaose) (EC 2.4.1.1), encoded by WEA_RS07395 or WP_000081889.1.
- Maltohexaose + phosphate <=> D-Glucose 1-phosphate + maltopentaose in the cytosol. Maltodextrin phosphorylase (maltohexaose) (EC 2.4.1.1), encoded by WP_000081889.1 or WEA_RS07395.
- cellobiose + H2O => 2 D-glucose in the cytosol. 1,4-beta-D-Glucan glucohydrolase (EC 3.2.1.21), encoded by WP_000871492.1.
- ATP + cellobiose => 6-Phospho-beta-D-glucosyl-(1,4)-D-glucose + ADP + H+ in the cytosol. beta-glucoside kinase, cellobiose kinase, encoded by WEA_RS19680 or WP_001116600.1.
- ADP alpha-D-glucoside(2-) => ADP + Glycogen + H+ in the cytosol. glycogen synthase (ADPGlc) (EC 2.4.1.21), encoded by WEA_RS07295.
- Glycogen + phosphate => D-Glucose 1-phosphate in the cytosol. glycogen phosphorylase, encoded by (WEA_RS07395 or WP_000081889.1) or (WEA_RS07300 or WP_000993444.1).
- H2O + Maltose => 2 D-glucose in the cytosol. Alpha-Glucosidase (EC 3.2.1.20), encoded by WP_000695435.1 or WEA_RS22830.
- H2O + Maltose 6-phosphate => D-Glucose 6-phosphate + D-glucose in the cytosol. maltose-6-phosphate hydrolase (EC 3.2.1.122), no gene assigned.
- D-Glucose 6-phosphate + UDPglucose => H+ + alpha,alpha-Trehalose 6-phosphate + UDP in the cytosol. alpha,alpha-trehalose-phosphate synthase (UDP-forming) (EC 2.4.1.15), encoded by WEA_RS15875.
- H2O + alpha,alpha-Trehalose 6-phosphate => D-Glucose 6-phosphate + D-glucose in the cytosol. trehalose-6-phosphate hydrolase (EC 3.2.1.93), encoded by WEA_RS02580.
- H2O + alpha,alpha-Trehalose 6-phosphate => phosphate + Trehalose in the cytosol. trehalose-phosphatase (EC 3.1.3.12), encoded by WEA_RS15870.
- H2O + Trehalose => 2 D-glucose in the cytosol. Alpha, Alpha-Trehalase (EC 3.2.1.28), encoded by (WEA_RS19010 or WP_000934214.1 or WP_000841739.1) or WEA_RS06800 or (WEA_RS17200 or WP_000945903.1).
- Acetyl-CoA + Maltose <=> Acetyl-maltose + CoA in the cytosol. maltose O-acetyltransferase (EC 2.3.1.79), encoded by WEA_RS22555 or WP_000102543.1.
- H2O + UDPglucose => D-Glucose 1-phosphate + 2 H+ + UMP in the cytosol. UDPglucose Pyrophosphohydrolase (EC 3.6.1.45, 3.6.1.8, 3.6.1.9), encoded by WEA_RS22450.

Genes: WEA_RS07400, WP_000871492.1, WEA_RS19680, WP_001116600.1, WEA_RS04690, WP_001297976.1, WEA_RS07395, WP_000081889.1, WEA_RS07300, WP_000993444.1, WEA_RS07295, WP_000695435.1, WEA_RS22830, WEA_RS22555, WP_000102543.1, WEA_RS18175, WP_001298298.1, WEA_RS20435, WEA_RS02580, WEA_RS15870, WEA_RS15875, WEA_RS19010, WP_000934214.1, WP_000841739.1, WEA_RS06800, WEA_RS17200, WP_000945903.1, WEA_RS22450

Subsystem: Starch and sucrose metabolism